One subsystem of 2775506928_genes (wtscott31/megasphaera-mjr8396c-gem), a genome-scale metabolic model of an organism or community that the file does not name: 6 reactions and 3 genes.

- L-Alanine ⇌ D-Alanine in the cytosol. alanine racemase (EC 5.1.1.10, 5.1.1.1), encoded by 2776383064 or 2776383345 or 2776383406.
- L-Glutamine ⇌ D-Glutamine in the cytosol. glutamine racemase (EC 5.1.1.10, 5.1.1.1), encoded by 2776383064 or 2776383345 or 2776383406.
- L-Serine ⇌ D-Serine in the cytosol. serine racemase (EC 5.1.1.10, 5.1.1.1), encoded by 2776383064 or 2776383345 or 2776383406.
- Ornithine ⇌ D-Ornithine in the cytosol. ornithine racemase (EC 5.1.1.10, 5.1.1.1), encoded by 2776383064 or 2776383345 or 2776383406.
- L-Cysteine ⇌ D-Cysteine in the cytosol. 2-Amino-3-mercaptopropionic acid racemase (EC 5.1.1.10, 5.1.1.1), encoded by 2776383064 or 2776383345 or 2776383406.
- L-Amino acid ⇌ D-Amino acid in the cytosol. amino-acid racemase (EC 5.1.1.10, 5.1.1.1), encoded by 2776383064 or 2776383345 or 2776383406.

Genes: 2776383064, 2776383345, 2776383406

Subsystem: PWY-8072